One subsystem of Mergem of iABA974 (mergem v1.1.0) (AzizBenA/iABA974_SoF1_GEM), a genome-scale metabolic model of an organism or community that the file does not name: 48 reactions and 37 genes.
The model file names no subsystems; reactions are grouped by the subsystem or pathway that their identifiers have in BiGG, VMH, KEGG or MetaCyc, so a group may be only a fragment of its pathway.

reaction | equation | compartment | EC | gene rule | PMID
3-hydroxyacyl-[acyl-carrier-protein] dehydratase (n-C14:0) | (R)-3-Hydroxytetradecanoyl-[acyl-carrier protein] → H2O + Trans-Tetradec-2-enoyl-[acyl-carrier protein] | cytosol | 2.3.1.-, 2.3.1.85, 2.3.1.86, 4.2.1.59, 4.2.1.61 | AAFOLC_02425 or AAFOLC_15765 | -
Enoyl-[acyl-carrier-protein] reductase (NADH) (n-C14:0) | H+ + NADH + Trans-Tetradec-2-enoyl-[acyl-carrier protein] → Myristoyl-ACP (n-C14:0ACP) + NAD+ | cytosol | 2.3.1.- | AAFOLC_02415 or AAFOLC_17860 | -
Enoyl-[acyl-carrier-protein] reductase (NADPH) (n-C14:0) | H+ + NADPH + Trans-Tetradec-2-enoyl-[acyl-carrier protein] → Myristoyl-ACP (n-C14:0ACP) + NADP+ | cytosol | 2.3.1.86 | AAFOLC_02415 or AAFOLC_17860 | -
3-oxoacyl-[acyl-carrier-protein] reductase (n-C4:0) | Acetoacetyl-ACP + H+ + NADPH ⇌ (3R)-3-Hydroxyacyl-[acyl-carrier protein] + NADP+ | cytosol | 1.1.1.100 | AAFOLC_02595 or AAFOLC_03545 or AAFOLC_04950 or AAFOLC_07995 or AAFOLC_09690 | -
3-hydroxyacyl-[acyl-carrier-protein] dehydratase (n-C4:0) | (3R)-3-Hydroxyacyl-[acyl-carrier protein] → But-2-enoyl-[acyl-carrier protein] + H2O | cytosol | 4.2.1.58 | AAFOLC_02425 or AAFOLC_15765 | -
D-alanine-D-alanine ligase (reversible) | 2 D-Alanine + ATP ⇌ ADP + D-Alanyl-D-alanine + H+ + Phosphate | cytosol | 6.3.2.4 | AAFOLC_22450 | -
UDP-N-acetylmuramoyl-L-alanyl-D-glutamyl-meso-2,6-diaminopimeloyl-D-alanyl-D-alanine synthetase | D-Alanyl-D-alanine + ATP + UDP-N-acetylmuramoyl-L-alanyl-D-gamma-glutamyl-meso-2,6-diaminopimelate → ADP + H+ + Phosphate + UDP-N-acetylmuramoyl-L-alanyl-D-glutamyl-meso-2,6-diaminopimeloyl-D-alanyl-D-alanine | cytosol | 6.3.2.10 | AAFOLC_02730 | -
Phospho-N-acetylmuramoyl-pentapeptide-transferase (meso-2,6-diaminopimelate) | Undecaprenyl phosphate + UDP-N-acetylmuramoyl-L-alanyl-D-glutamyl-meso-2,6-diaminopimeloyl-D-alanyl-D-alanine → Undecaprenyl-diphospho-N-acetylmuramoyl-L-alanyl-D-glutamyl-meso-2,6-diaminopimeloyl-D-alanyl-D-alanine + UMP | cytosol | 2.7.8.13 | AAFOLC_02725 | -
UDP-N-acetylglucosamine-N-acetylmuramyl-(pentapeptide)pyrophosphoryl-undecaprenol N-acetylglucosamine transferase | UDP-N-acetyl-D-glucosamine + Undecaprenyl-diphospho-N-acetylmuramoyl-L-alanyl-D-glutamyl-meso-2,6-diaminopimeloyl-D-alanyl-D-alanine → H+ + Undecaprenyl-diphospho-N-acetylmuramoyl-(N-acetylglucosamine)-L-ala-D-glu-meso-2,6-diaminopimeloyl-D-ala-D-ala + UDP | cytosol | 2.4.1.227 | AAFOLC_03470 | -
Ethanolamine ammonia-lyase | Ethanolamine → Acetaldehyde + Ammonium | cytosol | 4.3.1.7 | AAFOLC_13540 or AAFOLC_18500 or (AAFOLC_13535 and AAFOLC_13540) | -
Fatty-acid-CoA ligase (decanoate transport via vectoral Co-A coupling) | ATP [cytosol] + CoA [cytosol] + Decanoate (n-C10:0) [periplasm] + H+ [periplasm] → AMP [cytosol] + Decanoyl-CoA (n-C10:0CoA) [cytosol] + H+ [cytosol] + Diphosphate [cytosol] | several | - | AAFOLC_02280 or AAFOLC_04705 or AAFOLC_17875 or AAFOLC_20940 | -
Fatty-acid-CoA thioesterase (decanoate) | Decanoyl-CoA (n-C10:0CoA) + H2O → CoA + Decanoate (n-C10:0) + H+ | cytosol | 3.1.2.2 | AAFOLC_00890 | -
Fatty-acid-CoA ligase (dodecanoate transport via vectoral Co-A coupling) | ATP [cytosol] + CoA [cytosol] + Dodecanoate (n-C12:0) [periplasm] + H+ [periplasm] → AMP [cytosol] + Dodecanoyl-CoA (n-C12:0CoA) [cytosol] + H+ [cytosol] + Diphosphate [cytosol] | several | - | AAFOLC_02280 or AAFOLC_04705 or AAFOLC_17875 or AAFOLC_20940 | -
Fatty-acid-CoA thioesterase (dodecanoate) | Dodecanoyl-CoA (n-C12:0CoA) + H2O → CoA + Dodecanoate (n-C12:0) + H+ | cytosol | 3.1.2.2 | AAFOLC_00890 | -
Fatty-acid-CoA ligase (tetradecanoate transport via vectoral Co-A coupling) | ATP [cytosol] + CoA [cytosol] + H+ [periplasm] + Tetradecanoate (n-C14:0) [periplasm] → AMP [cytosol] + H+ [cytosol] + Diphosphate [cytosol] + Tetradecanoyl-CoA (n-C14:0CoA) [cytosol] | several | - | AAFOLC_02280 or AAFOLC_04705 or AAFOLC_17875 or AAFOLC_20940 | -
Fatty-acid-CoA thioesterase (tetradecanoate) | H2O + Tetradecanoyl-CoA (n-C14:0CoA) → CoA + H+ + Tetradecanoate (n-C14:0) | cytosol | 3.1.2.2 | AAFOLC_00890 | -
Fatty-acid-CoA ligase (tetradecenoate transport via vectoral Co-A coupling) | ATP [cytosol] + CoA [cytosol] + H+ [periplasm] + Tetradecenoate (n-C14:1) [periplasm] → AMP [cytosol] + H+ [cytosol] + Diphosphate [cytosol] + Tetradecenoyl-CoA (n-C14:1CoA) [cytosol] | several | - | AAFOLC_02280 or AAFOLC_04705 or AAFOLC_17875 or AAFOLC_20940 | -
Fatty-acid-CoA thioesterase (tetradecenoate) | H2O + Tetradecenoyl-CoA (n-C14:1CoA) → CoA + H+ + Tetradecenoate (n-C14:1) | cytosol | - | AAFOLC_00890 | -
Fatty-acid-CoA ligase (hexadecanoate transport via vectoral Co-A coupling) | ATP [cytosol] + CoA [cytosol] + H+ [periplasm] + Hexadecanoate (n-C16:0) [periplasm] → AMP [cytosol] + H+ [cytosol] + Palmitoyl-CoA (n-C16:0CoA) [cytosol] + Diphosphate [cytosol] | several | - | AAFOLC_02280 or AAFOLC_04705 or AAFOLC_17875 or AAFOLC_20940 | -
Fatty-acid-CoA thioesterase (hexadecanoate) | H2O + Palmitoyl-CoA (n-C16:0CoA) → CoA + H+ + Hexadecanoate (n-C16:0) | cytosol | 3.1.2.2, 3.1.2.22 | AAFOLC_00890 | -
Acyl-[acyl-carrier-protein] synthetase  (n-C16:0) | Acyl carrier protein + ATP + Hexadecanoate (n-C16:0) → AMP + Palmitoyl-ACP (n-C16:0ACP) + Diphosphate | cytosol | 6.2.1.20 | - | -
Fatty-acid-CoA ligase (hexadecenoate transport via vectoral Co-A coupling) | ATP [cytosol] + CoA [cytosol] + H+ [periplasm] + Hexadecenoate (n-C16:1) [periplasm] → AMP [cytosol] + H+ [cytosol] + Hexadecenoyl-CoA (n-C16:1CoA) [cytosol] + Diphosphate [cytosol] | several | 6.2.1.3 | AAFOLC_02280 or AAFOLC_04705 or AAFOLC_17875 or AAFOLC_20940 | -
Fatty-acid-CoA thioesterase (hexadecenoate) | H2O + Hexadecenoyl-CoA (n-C16:1CoA) → CoA + H+ + Hexadecenoate (n-C16:1) | cytosol | 3.1.2.-, 3.1.2.2, 3.1.2.20 | AAFOLC_00890 | -
Fatty-acid-CoA ligase (octadecanoate transport via vectoral Co-A coupling) | ATP [cytosol] + CoA [cytosol] + H+ [periplasm] + Octadecanoate (n-C18:0) [periplasm] → AMP [cytosol] + H+ [cytosol] + Diphosphate [cytosol] + Stearoyl-CoA (n-C18:0CoA) [cytosol] | several | - | AAFOLC_02280 or AAFOLC_04705 or AAFOLC_17875 or AAFOLC_20940 | -
Fatty-acid-CoA thioesterase (octadecanoate) | H2O + Stearoyl-CoA (n-C18:0CoA) → CoA + H+ + Octadecanoate (n-C18:0) | cytosol | 3.1.2.2 | AAFOLC_00890 | -
Fatty-acid-CoA ligase (octadecenoate transport via vectoral Co-A coupling) | ATP [cytosol] + CoA [cytosol] + H+ [periplasm] + Octadecenoate (n-C18:1) [periplasm] → AMP [cytosol] + H+ [cytosol] + Octadecenoyl-CoA (n-C18:1CoA) [cytosol] + Diphosphate [cytosol] | several | 6.2.1.3 | AAFOLC_02280 or AAFOLC_04705 or AAFOLC_17875 or AAFOLC_20940 | -
Fatty-acid-CoA thioesterase (octadecenoate) | H2O + Octadecenoyl-CoA (n-C18:1CoA) → CoA + H+ + Octadecenoate (n-C18:1) | cytosol | 3.1.2.-, 3.1.2.2, 2.3.1.9, 3.1.2.20, 3.1.2.22 | AAFOLC_00890 | -
Acyl-[acyl-carrier-protein] synthetase  (n-C18:1) | Acyl carrier protein + ATP + Octadecenoate (n-C18:1) → AMP + Cis-octadec-11-enoyl-[acyl-carrier protein] (n-C18:1) + Diphosphate | cytosol | - | - | -
Fatty-acid-CoA ligase (hexanoate transport via vectoral Co-A coupling) | ATP [cytosol] + CoA [cytosol] + H+ [periplasm] + Hexanoate (n-C6:0) [periplasm] → AMP [cytosol] + H+ [cytosol] + Hexanoyl-CoA (n-C6:0CoA) [cytosol] + Diphosphate [cytosol] | several | - | AAFOLC_02280 or AAFOLC_04705 or AAFOLC_17875 or AAFOLC_20940 | -
Fatty-acid-CoA thioesterase (hexanoate) | H2O + Hexanoyl-CoA (n-C6:0CoA) → CoA + H+ + Hexanoate (n-C6:0) | cytosol | 3.1.2.1, 3.1.2.2, 3.1.2.20, 3.1.2.23 | AAFOLC_00890 | -
Fatty-acid-CoA ligase (octanoate transport via vectoral Co-A coupling) | ATP [cytosol] + CoA [cytosol] + H+ [periplasm] + Octanoate (n-C8:0) [periplasm] → AMP [cytosol] + H+ [cytosol] + Octanoyl-CoA (n-C8:0CoA) [cytosol] + Diphosphate [cytosol] | several | - | AAFOLC_02280 or AAFOLC_04705 or AAFOLC_17875 or AAFOLC_20940 | -
Fatty-acid-CoA thioesterase (octanoate) | H2O + Octanoyl-CoA (n-C8:0CoA) → CoA + H+ + Octanoate (n-C8:0) | cytosol | 3.1.2.2, 3.1.2.20, 3.1.2.23 | AAFOLC_00890 | -
Glucosamine-1-phosphate N-acetyltransferase | Acetyl-CoA + D-Glucosamine 1-phosphate → N-Acetyl-D-glucosamine 1-phosphate + CoA + H+ | cytosol | 2.3.1.157, 2.3.1.4 | AAFOLC_15715 | -
UDP-N-acetylglucosamine diphosphorylase | N-Acetyl-D-glucosamine 1-phosphate + H+ + UTP → Diphosphate + UDP-N-acetyl-D-glucosamine | cytosol | 2.7.7.23 | AAFOLC_15715 | -
UDP-N-acetylglucosamine 1-carboxyvinyltransferase | Phosphoenolpyruvate + UDP-N-acetyl-D-glucosamine → Phosphate + UDP-N-acetyl-3-O-(1-carboxyvinyl)-D-glucosamine | cytosol | 2.5.1.7 | AAFOLC_07585 | -
UDP-N-acetylenolpyruvoylglucosamine reductase | H+ + NADPH + UDP-N-acetyl-3-O-(1-carboxyvinyl)-D-glucosamine → NADP+ + UDP-N-acetylmuramate | cytosol | 1.3.1.98 | AAFOLC_04110 or AAFOLC_22455 | -
UDP-N-acetylmuramoyl-L-alanine synthetase | L-Alanine + ATP + UDP-N-acetylmuramate → ADP + H+ + Phosphate + UDP-N-acetylmuramoyl-L-alanine | cytosol | 6.3.2.8 | AAFOLC_03475 | -
UDP-N-acetylmuramoyl-L-alanyl-D-glutamate synthetase | ATP + D-Glutamate + UDP-N-acetylmuramoyl-L-alanine → ADP + H+ + Phosphate + UDP-N-acetylmuramoyl-L-alanyl-D-glutamate | cytosol | 6.3.2.9 | AAFOLC_02715 | -
UDP-N-acetylmuramoyl-L-alanyl-D-glutamyl-meso-2,6-diaminopimelate synthetase | Meso-2,6-Diaminoheptanedioate + ATP + UDP-N-acetylmuramoyl-L-alanyl-D-glutamate → ADP + H+ + Phosphate + UDP-N-acetylmuramoyl-L-alanyl-D-gamma-glutamyl-meso-2,6-diaminopimelate | cytosol | 6.3.2.13 | AAFOLC_02735 | -
UTP-glucose-1-phosphate uridylyltransferase (irreversible) | D-Glucose 1-phosphate + H+ + UTP → Diphosphate + UDPglucose | cytosol | 2.7.7.64, 2.7.7.9 | AAFOLC_01060 | -
Glutamine-fructose-6-phosphate transaminase | D-Fructose 6-phosphate + L-Glutamine → D-Glucosamine 6-phosphate + L-Glutamate | cytosol | 2.6.1.16 | AAFOLC_15710 | -
Phosphoglucosamine mutase | D-Glucosamine 1-phosphate ⇌ D-Glucosamine 6-phosphate | cytosol | 5.4.2.10 | AAFOLC_00030 or AAFOLC_22215 | -
Glutamate racemase | D-Glutamate ⇌ L-Glutamate | cytosol | 5.1.1.3 | AAFOLC_16040 | -
Myo-inositol 1-phosphatase | H2O + 1D-myo-Inositol 1-phosphate → Myo-Inositol + Phosphate | cytosol | 3.1.3.25 | AAFOLC_05530 or AAFOLC_09490 | -
Undecaprenyl-diphosphatase | H2O + Undecaprenyl diphosphate → H+ + Phosphate + Undecaprenyl phosphate | cytosol | - | AAFOLC_03190 | -
GDP-mannose phyrophosphatase | GDP-D-mannose + H2O → GMP + 2 H+ + D-Mannose 1-phosphate | cytosol | 3.6.1.-, 3.6.1.21 | - | -
Mannose-1-phosphate guanylyltransferase (GDP) | GDP + H+ + D-Mannose 1-phosphate → GDP-D-mannose + Phosphate | cytosol | 2.7.7.22 | AAFOLC_16495 | -
GDP-mannose mannosyl hydrolase | GDP-D-mannose + H2O → GDP + H+ + D-Mannose | cytosol | - | - | -

Subsystem: Cell Envelope Biosynthesis